S68_minglc_871_04-11-2021 (andreas-wagner-uzh/community-assembly-2022): Pentose phosphate pathway
Organism: an organism or community that the file does not name
4 reactions.
The model file names no subsystems; reactions are grouped by the subsystem or pathway that their identifiers have in BiGG, VMH, KEGG or MetaCyc, so a group may be only a fragment of its pathway.

- NAD + beta-D-Glucose <=> NADH + H+ + Gluconolactone in the cytosol. beta-D-Glucose:NAD+ 1-oxoreductase, no gene assigned.
- NADP + D-Glucose <=> NADPH + H+ + Gluconolactone in the cytosol. D-glucose:NADP+ 1-oxidoreductase, no gene assigned.
- Glyceraldehyde3-phosphate + 6-O-phosphonato-beta-D-fructofuranose <=> D-Xylulose5-phosphate + D-Erythrose4-phosphate in the cytosol. D-Fructose 6-phosphate:D-glyceraldehyde-3-phosphate glycolaldehyde transferase, no gene assigned.
- NADP + beta-D-Glucose 6-phosphate => NADPH + H+ + 6pgl in the cytosol. beta-D-Glucose-6-phosphate:NADP+ 1-oxoreductase, no gene assigned.